Model Exported from COBRA Toolbox (emilpaulitz/PCM): sulfur assimilation
Organism: an organism or community that the file does not name
3 reactions and 7 genes.

- 2 Glutathione + Adenosine 5-phosphosulfate → Adenosine 5-monophosphate + 2 H+, proton + Sulfite + Glutathione disulfide in the chloroplast. APS reductase (EC 1.8.4.9), encoded by ATN13_1G55310 or ATN13_4G14660 or ATN13_4G29020. Rhea 14141, 14142; KEGG R05717; MetaNetX MNXR188165.
- Adenosine 5-triphosphate + Sulfate + H+, proton → Diphosphate, Pyrophosphate + Adenosine 5-phosphosulfate in the chloroplast. ATP sulfurylase (EC 2.7.7.4), encoded by ATN13_3G32150 or ATN13_4G21750 or ATN13_5G43310. Rhea 18133, 18134; KEGG R00529; MetaNetX MNXR188820.
- 7 H+, proton + Sulfite + 6 Reduced ferredoxin → 3 H2O, water + 6 Oxidized ferredoxin + Hydrosulfide in the chloroplast. SO3 reductase (EC 1.8.7.1), encoded by ATN13_5G13420. KEGG R00859; MetaNetX MNXR104653.